Transport reactions in Homo sapiens (part 20 of 21)
Subsystem of blankName (saracardoso/Metabolic_Models), a genome-scale metabolic model of Homo sapiens. It holds 4034 reactions and 586 genes.

- 1-Oleoylglycerophosphoethanolamine (Delta 9) [extracellular] => 1-Oleoylglycerophosphoethanolamine (Delta 9) [cytosol]. Transport of 1-Oleoylglycerophosphoethanolamine (Delta 9), Vescicular (EC 3.6.3.1), no gene assigned. PMID 10856719. Closed in the default model.
- ATP [cytosol] + H2O [cytosol] + 1-Palmitoylglycerophosphocholine [cytosol] => ADP [cytosol] + H+ [cytosol] + Pi [cytosol] + 1-Palmitoylglycerophosphocholine [extracellular]. Transport of 1-Palmitoylglycerophosphocholine (EC 3.6.3.44, 3.6.3.1), encoded by ABCB4 or ATP8B1 or ATP8B2 or ABCA1 or ATP10A. PMID 9070263, 11355874, 25947375. Closed in the default model.
- 1-Palmitoylglycerophosphocholine [extracellular] => 1-Palmitoylglycerophosphocholine [cytosol]. Transport of 1-Palmitoylglycerophosphocholine, Vescicular (EC 3.6.3.44, 3.6.3.1), no gene assigned. PMID 10856719. Closed in the default model.
- ATP [cytosol] + H2O [cytosol] + 1-Stearoylglycerophosphoethanolamine [cytosol] => ADP [cytosol] + H+ [cytosol] + Pi [cytosol] + 1-Stearoylglycerophosphoethanolamine [extracellular]. Transport of 1-Stearoylglycerophosphoethanolamine (EC 3.6.3.1), encoded by ATP11A or ATP11C. PMID 25947375. Closed in the default model.
- 1-Stearoylglycerophosphoethanolamine [extracellular] => 1-Stearoylglycerophosphoethanolamine [cytosol]. Transport of 1-Stearoylglycerophosphoethanolamine, Vescicular (EC 3.6.3.1), no gene assigned. PMID 10856719. Closed in the default model.
- Sm (D18:0/24:1), Sphingomyelin [cytosol] => Sm (D18:0/24:1), Sphingomyelin [extracellular]. Transport of Sphingomyelin (D18:0/24:1), no gene assigned. Closed in the default model.
- Sm (D18:0/24:1), Sphingomyelin [extracellular] => Sm (D18:0/24:1), Sphingomyelin [cytosol]. Transport of Sphingomyelin (D18:0/24:1) Vescicular Transport (EC 3.6.3.1), no gene assigned. PMID 11581500, 10856719. Closed in the default model.
- ATP [cytosol] + H2O [cytosol] + Sm (D18:0/24:1), Sphingomyelin [cytosol] => ADP [cytosol] + H+ [cytosol] + Pi [cytosol] + Sm (D18:0/24:1), Sphingomyelin [extracellular]. Transport of Sphingomyelin (D18:0/24:1), Active Transport (EC 3.6.3.44), encoded by ABCB1 or ABCC1. Closed in the default model.
- Sm (D18:1/14:0), Sphingomyelin [cytosol] => Sm (D18:1/14:0), Sphingomyelin [extracellular]. Transport of Sphingomyelin (D18:1/14:0), no gene assigned. Closed in the default model.
- Sm (D18:1/14:0), Sphingomyelin [extracellular] => Sm (D18:1/14:0), Sphingomyelin [cytosol]. Transport of Sphingomyelin (D18:1/14:0), Vescicular Transport (EC 3.6.3.1), no gene assigned. PMID 11581500, 10856719. Closed in the default model.
- ATP [cytosol] + H2O [cytosol] + Sm (D18:1/14:0), Sphingomyelin [cytosol] => ADP [cytosol] + H+ [cytosol] + Pi [cytosol] + Sm (D18:1/14:0), Sphingomyelin [extracellular]. Transport of Sphingomyelin (D18:1/14:0), Active Transport (EC 3.6.3.44), encoded by ABCB1 or ABCC1. Closed in the default model.
- Sm (D18:1/15:0), Sphingomyelin [cytosol] => Sm (D18:1/15:0), Sphingomyelin [extracellular]. Transport of Sphingomyelin (D18:1/15:0), no gene assigned. Closed in the default model.
- Sm (D18:1/15:0), Sphingomyelin [extracellular] => Sm (D18:1/15:0), Sphingomyelin [cytosol]. Transport of Sphingomyelin (D18:1/15:0), Vescicular Transport (EC 3.6.3.1), no gene assigned. PMID 11581500, 10856719. Closed in the default model.
- ATP [cytosol] + H2O [cytosol] + Sm (D18:1/15:0), Sphingomyelin [cytosol] => ADP [cytosol] + H+ [cytosol] + Pi [cytosol] + Sm (D18:1/15:0), Sphingomyelin [extracellular]. Transport of Sphingomyelin (D18:1/15:0), Active Transport (EC 3.6.3.44), encoded by ABCB1 or ABCC1. Closed in the default model.
- Sm (D18:1/16:0), Sphingomyelin [cytosol] => Sm (D18:1/16:0), Sphingomyelin [extracellular]. Transport of Sphingomyelin (D18:1/16:0), no gene assigned. Closed in the default model.
- Sm (D18:1/16:0), Sphingomyelin [extracellular] => Sm (D18:1/16:0), Sphingomyelin [cytosol]. Transport of Sphingomyelin (D18:1/16:0), Vescicular Transport (EC 3.6.3.1), no gene assigned. PMID 11581500, 10856719. Closed in the default model.
- ATP [cytosol] + H2O [cytosol] + Sm (D18:1/16:0), Sphingomyelin [cytosol] => ADP [cytosol] + H+ [cytosol] + Pi [cytosol] + Sm (D18:1/16:0), Sphingomyelin [extracellular]. Transport of Sphingomyelin (D18:1/16:0), Active Transport (EC 3.6.3.44), encoded by ABCB1 or ABCC1. Closed in the default model.
- Sm (D18:1/16:1), Sphingomyelin [cytosol] => Sm (D18:1/16:1), Sphingomyelin [extracellular]. Transport of Sphingomyelin (D18:1/16:1), no gene assigned. Closed in the default model.
- Sm (D18:1/16:1), Sphingomyelin [extracellular] => Sm (D18:1/16:1), Sphingomyelin [cytosol]. Transport of Sphingomyelin (D18:1/16:1), Vescicular Transport (EC 3.6.3.1), no gene assigned. PMID 11581500, 10856719. Closed in the default model.
- ATP [cytosol] + H2O [cytosol] + Sm (D18:1/16:1), Sphingomyelin [cytosol] => ADP [cytosol] + H+ [cytosol] + Pi [cytosol] + Sm (D18:1/16:1), Sphingomyelin [extracellular]. Transport of Sphingomyelin (D18:1/16:1), Active Transport (EC 3.6.3.44), encoded by ABCB1 or ABCC1. Closed in the default model.
- Sm (D18:1/17:0), Sphingomyelin [cytosol] => Sm (D18:1/17:0), Sphingomyelin [extracellular]. Transport of Sphingomyelin (D18:1/17:0) (EC 2.3.1.13), no gene assigned. Closed in the default model.
- Sm (D18:1/17:0), Sphingomyelin [extracellular] => Sm (D18:1/17:0), Sphingomyelin [cytosol]. Transport of Sphingomyelin (D18:1/17:0), Vescicular (EC 3.6.3.1), no gene assigned. PMID 11581500, 10856719. Closed in the default model.
- ATP [cytosol] + H2O [cytosol] + Sm (D18:1/17:0), Sphingomyelin [cytosol] => ADP [cytosol] + H+ [cytosol] + Pi [cytosol] + Sm (D18:1/17:0), Sphingomyelin [extracellular]. Transport of Sphingomyelin (D18:1/17:0), Active (EC 3.6.3.44), encoded by ABCB1 or ABCC1. Closed in the default model.
- Sm (D18:1/18:0), Sphingomyelin [cytosol] => Sm (D18:1/18:0), Sphingomyelin [extracellular]. Transport of Sphingomyelin (D18:1/18:0), no gene assigned. Closed in the default model.
- Sm (D18:1/18:0), Sphingomyelin [extracellular] => Sm (D18:1/18:0), Sphingomyelin [cytosol]. Transport of Sphingomyelin (D18:1/18:0), Vescicular, no gene assigned. PMID 11581500, 10856719. Closed in the default model.
- ATP [cytosol] + H2O [cytosol] + Sm (D18:1/18:0), Sphingomyelin [cytosol] => ADP [cytosol] + H+ [cytosol] + Pi [cytosol] + Sm (D18:1/18:0), Sphingomyelin [extracellular]. Transport of Sphingomyelin (D18:1/18:0), Active (EC 3.6.3.44), encoded by ABCB1 or ABCC1. Closed in the default model.
- Sm (D18:1/18:1), Sphingomyelin [cytosol] => Sm (D18:1/18:1), Sphingomyelin [extracellular]. Transport of Sphingomyelin (D18:1/18:1), no gene assigned. Closed in the default model.
- Sm (D18:1/18:1), Sphingomyelin [extracellular] => Sm (D18:1/18:1), Sphingomyelin [cytosol]. Transport of Sphingomyelin (D18:1/18:1), Vescicular, no gene assigned. PMID 11581500, 10856719. Closed in the default model.
- ATP [cytosol] + H2O [cytosol] + Sm (D18:1/18:1), Sphingomyelin [cytosol] => ADP [cytosol] + H+ [cytosol] + Pi [cytosol] + Sm (D18:1/18:1), Sphingomyelin [extracellular]. Transport of Sphingomyelin (D18:1/18:1), Active (EC 3.6.3.44), encoded by ABCB1 or ABCC1. Closed in the default model.
- Sm (D18:1/20:0), Sphingomyelin [cytosol] => Sm (D18:1/20:0), Sphingomyelin [extracellular]. Transport of Sphingomyelin (D18:1/20:0), no gene assigned. Closed in the default model.
- Sm (D18:1/20:0), Sphingomyelin [extracellular] => Sm (D18:1/20:0), Sphingomyelin [cytosol]. Transport of Sphingomyelin (D18:1/20:0), Vescicular, no gene assigned. PMID 11581500, 10856719. Closed in the default model.
- ATP [cytosol] + H2O [cytosol] + Sm (D18:1/20:0), Sphingomyelin [cytosol] => ADP [cytosol] + H+ [cytosol] + Pi [cytosol] + Sm (D18:1/20:0), Sphingomyelin [extracellular]. Transport of Sphingomyelin (D18:1/20:0), Active (EC 3.6.3.44), encoded by ABCB1 or ABCC1. Closed in the default model.
- Sm (D18:1/20:1), Sphingomyelin [cytosol] => Sm (D18:1/20:1), Sphingomyelin [extracellular]. Transport of Sphingomyelin (D18:1/20:1), no gene assigned. Closed in the default model.
- Sm (D18:1/20:1), Sphingomyelin [extracellular] => Sm (D18:1/20:1), Sphingomyelin [cytosol]. Transport of Sphingomyelin (D18:1/20:1), Vescicular, no gene assigned. PMID 11581500, 10856719. Closed in the default model.
- ATP [cytosol] + H2O [cytosol] + Sm (D18:1/20:1), Sphingomyelin [cytosol] => ADP [cytosol] + H+ [cytosol] + Pi [cytosol] + Sm (D18:1/20:1), Sphingomyelin [extracellular]. Transport of Sphingomyelin (D18:1/20:1), Active (EC 3.6.3.44), encoded by ABCB1 or ABCC1. Closed in the default model.
- Sm (D18:1/21:0), Sphingomyelin [cytosol] => Sm (D18:1/21:0), Sphingomyelin [extracellular]. Transport of Sphingomyelin (D18:1/21:0), no gene assigned. Closed in the default model.
- Sm (D18:1/21:0), Sphingomyelin [extracellular] => Sm (D18:1/21:0), Sphingomyelin [cytosol]. Transport of Sphingomyelin (D18:1/21:0), Vescicular, no gene assigned. PMID 11581500, 10856719. Closed in the default model.
- ATP [cytosol] + H2O [cytosol] + Sm (D18:1/21:0), Sphingomyelin [cytosol] => ADP [cytosol] + H+ [cytosol] + Pi [cytosol] + Sm (D18:1/21:0), Sphingomyelin [extracellular]. Transport of Sphingomyelin (D18:1/21:0), Active (EC 3.6.3.44), encoded by ABCB1 or ABCC1. Closed in the default model.
- Sm (D18:1/22:0), Sphingomyelin [cytosol] => Sm (D18:1/22:0), Sphingomyelin [extracellular]. Transport of Sphingomyelin (D18:1/22:0), no gene assigned. Closed in the default model.
- Sm (D18:1/22:0), Sphingomyelin [extracellular] => Sm (D18:1/22:0), Sphingomyelin [cytosol]. Transport of Sphingomyelin (D18:1/22:0), Vescicular Transport, no gene assigned. PMID 11581500, 10856719. Closed in the default model.
- ATP [cytosol] + H2O [cytosol] + Sm (D18:1/22:0), Sphingomyelin [cytosol] => ADP [cytosol] + H+ [cytosol] + Pi [cytosol] + Sm (D18:1/22:0), Sphingomyelin [extracellular]. Transport of Sphingomyelin (D18:1/22:0), Active Transport (EC 3.6.3.44), encoded by ABCB1 or ABCC1. Closed in the default model.
- Sm (D18:1/22:1), Sphingomyelin [cytosol] => Sm (D18:1/22:1), Sphingomyelin [extracellular]. Transport of Sphingomyelin (D18:1/22:1) (EC 2.3.1.13), no gene assigned. Closed in the default model.
- Sm (D18:1/22:1), Sphingomyelin [extracellular] => Sm (D18:1/22:1), Sphingomyelin [cytosol]. Transport of Sphingomyelin (D18:1/22:1), Vescicular, no gene assigned. PMID 11581500, 10856719. Closed in the default model.
- ATP [cytosol] + H2O [cytosol] + Sm (D18:1/22:1), Sphingomyelin [cytosol] => ADP [cytosol] + H+ [cytosol] + Pi [cytosol] + Sm (D18:1/22:1), Sphingomyelin [extracellular]. Transport of Sphingomyelin (D18:1/22:1), Active (EC 3.6.3.44), encoded by ABCB1 or ABCC1. Closed in the default model.
- Sm (D18:1/23:0), Sphingomyelin [cytosol] => Sm (D18:1/23:0), Sphingomyelin [extracellular]. Transport of Sphingomyelin (D18:1/23:0), no gene assigned. Closed in the default model.
- Sm (D18:1/23:0), Sphingomyelin [extracellular] => Sm (D18:1/23:0), Sphingomyelin [cytosol]. Transport of Sphingomyelin (D18:1/23:0), Vescicular, no gene assigned. PMID 11581500, 10856719. Closed in the default model.
- ATP [cytosol] + H2O [cytosol] + Sm (D18:1/23:0), Sphingomyelin [cytosol] => ADP [cytosol] + H+ [cytosol] + Pi [cytosol] + Sm (D18:1/23:0), Sphingomyelin [extracellular]. Transport of Sphingomyelin (D18:1/23:0), Active (EC 3.6.3.44), encoded by ABCB1 or ABCC1. Closed in the default model.
- Sm (D18:0/24:0), Sphingomyelin [cytosol] => Sm (D18:0/24:0), Sphingomyelin [extracellular]. Transport of Sphingomyelin (D18:0/24:0), no gene assigned. Closed in the default model.
- Sm (D18:0/24:0), Sphingomyelin [extracellular] => Sm (D18:0/24:0), Sphingomyelin [cytosol]. Transport of Sphingomyelin (D18:0/24:0), Vescicular Transport, no gene assigned. PMID 11581500, 10856719. Closed in the default model.
- ATP [cytosol] + H2O [cytosol] + Sm (D18:0/24:0), Sphingomyelin [cytosol] => ADP [cytosol] + H+ [cytosol] + Pi [cytosol] + Sm (D18:0/24:0), Sphingomyelin [extracellular]. Transport of Sphingomyelin (D18:0/24:0), Active Transport (EC 3.6.3.44), encoded by ABCB1 or ABCC1. Closed in the default model.
- Sm (D18:0/25:0), Sphingomyelin [cytosol] => Sm (D18:0/25:0), Sphingomyelin [extracellular]. Transport of Sphingomyelin (D18:0/25:0), no gene assigned. Closed in the default model.
- Sm (D18:0/25:0), Sphingomyelin [extracellular] => Sm (D18:0/25:0), Sphingomyelin [cytosol]. Transport of Sphingomyelin (D18:0/25:0), Vescicular Transport, no gene assigned. PMID 11581500, 10856719. Closed in the default model.
- ATP [cytosol] + H2O [cytosol] + Sm (D18:0/25:0), Sphingomyelin [cytosol] => ADP [cytosol] + H+ [cytosol] + Pi [cytosol] + Sm (D18:0/25:0), Sphingomyelin [extracellular]. Transport of Sphingomyelin (D18:0/25:0), Active Transport (EC 3.6.3.44), encoded by ABCB1 or ABCC1. Closed in the default model.
- 2-Hydroxy-Isocaproate [extracellular] => 2-Hydroxy-Isocaproate [cytosol]. Transport of 2-Hydroxy-Isocaproate, Extracellular, Uptake (EC 3.6.3.44), no gene assigned. Closed in the default model.
- 2-Hydroxy-Isocaproate [cytosol] => 2-Hydroxy-Isocaproate [extracellular]. Transport of 2-Hydroxy-Isocaproate, Extracellular, Secretion, no gene assigned. Closed in the default model.
- methylamine [cytosol] => methylamine [extracellular]. Facilitated Diffusion via Aquaporin into Extracellular Space (EC 3.6.3.44), encoded by AQP8. PMID 15948717. Closed in the default model.
- H+ [cytosol] + methylamine [extracellular] <=> H+ [extracellular] + methylamine [cytosol]. Transport via Proton Antiport (Ammonium Transporter Rh Type C Or Type B) into Extracellular Space, encoded by RHBG or RHCG.
- Na+ [extracellular] + hexadecenoylcarnitine(9) [extracellular] => hexadecenoylcarnitine(9) [cytosol] + Na+ [cytosol]. Uptake via Octn2 Transporter into Extracellular Space, encoded by SLC1A5 or SLC22A5. PMID 9685390, 11306651.
- hexadecenoylcarnitine(9) [cytosol] => hexadecenoylcarnitine(9) [extracellular]. Passive Diffusion into Extracellular Space, no gene assigned. PMID 26037250. Closed in the default model.
- calcitriol [extracellular] => calcitriol [cytosol]. Transport As Vitamin D, encoded by NPC1L1 or SCARB1 or CD36. Closed in the default model.
- calcitriol [cytosol] => calcitriol [extracellular]. Assumed Passive Diffusion into Extracellular Space, no gene assigned.
- apoB100 [cytosol] => apoB100 [extracellular]. Transport of Apo B, Extracellular, no gene assigned. Closed in the default model.
- apoB100 [extracellular] => apoB100 [cytosol]. Transport of Apo B, Extracellular, no gene assigned. Closed in the default model.
- apoC1 [cytosol] => apoC1 [extracellular]. Transport of Apo C1, Extracellular, no gene assigned. Closed in the default model.
- apoC1 [extracellular] => apoC1 [cytosol]. Transport of Apo C1, Extracellular, no gene assigned. Closed in the default model.
- apoC2 [cytosol] => apoC2 [extracellular]. Transport of Apo C2, Extracellular, no gene assigned. Closed in the default model.
- apoC2 [extracellular] => apoC2 [cytosol]. Transport of Apo C2, Extracellular, no gene assigned. Closed in the default model.
- apoC3 [cytosol] => apoC3 [extracellular]. Transport of Apo C3, Extracellular, no gene assigned. Closed in the default model.
- apoC3 [extracellular] => apoC3 [cytosol]. Transport of Apo C3, Extracellular, no gene assigned. Closed in the default model.
- apoE [cytosol] => apoE [extracellular]. Transport of Apo E, Extracellular, no gene assigned.
- apoE [extracellular] => apoE [cytosol]. Transport of Apo E, Extracellular, no gene assigned. Closed in the default model.
- ATP [cytosol] + H2O [cytosol] + 12-Dehydrocholic acid; 12-Oxodeoxycholic acid; 12oxo-3alpha,7alpha-Dihydroxy-5beta-cholan-24-oic acid [cytosol] => ADP [cytosol] + H+ [cytosol] + Pi [cytosol] + 12-Dehydrocholic acid; 12-Oxodeoxycholic acid; 12oxo-3alpha,7alpha-Dihydroxy-5beta-cholan-24-oic acid [extracellular]. 12-Dehydrocholic acid ABC bile acid transporter, encoded by ABCC2 or ABCB11 or ABCC3 or ABCC4. PMID 25210150, 26579438, 23506869. Closed in the default model.
- HCO3- [cytosol] + 12-Dehydrocholic acid; 12-Oxodeoxycholic acid; 12oxo-3alpha,7alpha-Dihydroxy-5beta-cholan-24-oic acid [extracellular] => HCO3- [extracellular] + 12-Dehydrocholic acid; 12-Oxodeoxycholic acid; 12oxo-3alpha,7alpha-Dihydroxy-5beta-cholan-24-oic acid [cytosol]. 12-Dehydrocholic acid transport via bicarbonate countertransport, encoded by SLCO1B3 or SLCO1B1 or SLC51A or SLC51B. PMID 25210150, 26579438. Closed in the default model.
- 2 Na+ [extracellular] + 12-Dehydrocholic acid; 12-Oxodeoxycholic acid; 12oxo-3alpha,7alpha-Dihydroxy-5beta-cholan-24-oic acid [extracellular] => 2 Na+ [cytosol] + 12-Dehydrocholic acid; 12-Oxodeoxycholic acid; 12oxo-3alpha,7alpha-Dihydroxy-5beta-cholan-24-oic acid [cytosol]. 12-Dehydrocholic acid transport via sodium cotransport, encoded by SLC10A1 or SLC10A2. PMID 25210150, 26579438. Closed in the default model.
- ATP [cytosol] + H2O [cytosol] + 3-Dehydrochenodeoxychollyc acid; 7oxo-3alpha-hydroxy-5beta-cholan-24-oic acid [cytosol] => ADP [cytosol] + H+ [cytosol] + Pi [cytosol] + 3-Dehydrochenodeoxychollyc acid; 7oxo-3alpha-hydroxy-5beta-cholan-24-oic acid [extracellular]. 3-Dehydrochenodeoxycholic acid ABC bile acid transporter, encoded by ABCC2 or ABCB11 or ABCC3 or ABCC4. PMID 25210150, 26579438, 23506869. Closed in the default model.
- HCO3- [cytosol] + 3-Dehydrochenodeoxychollyc acid; 7oxo-3alpha-hydroxy-5beta-cholan-24-oic acid [extracellular] => HCO3- [extracellular] + 3-Dehydrochenodeoxychollyc acid; 7oxo-3alpha-hydroxy-5beta-cholan-24-oic acid [cytosol]. 3-Dehydrochenodeoxycholic acid transport via bicarbonate countertransport, encoded by SLCO1B3 or SLCO1B1 or SLC51A or SLC51B. PMID 25210150, 26579438. Closed in the default model.
- 2 Na+ [extracellular] + 3-Dehydrochenodeoxychollyc acid; 7oxo-3alpha-hydroxy-5beta-cholan-24-oic acid [extracellular] => 2 Na+ [cytosol] + 3-Dehydrochenodeoxychollyc acid; 7oxo-3alpha-hydroxy-5beta-cholan-24-oic acid [cytosol]. 3-Dehydrochenodeoxycholic acid transport via sodium cotransport, encoded by SLC10A1 or SLC10A2. PMID 25210150, 26579438. Closed in the default model.
- ATP [cytosol] + H2O [cytosol] + 3-Dehydrocholic acid; 3oxo-7alpha,12alpha-Dihydroxy-5beta-cholan-24-oic acid [cytosol] => ADP [cytosol] + H+ [cytosol] + Pi [cytosol] + 3-Dehydrocholic acid; 3oxo-7alpha,12alpha-Dihydroxy-5beta-cholan-24-oic acid [extracellular]. 3-Dehydrocholic acid  ABC bile acid transporter, encoded by ABCC2 or ABCB11 or ABCC3 or ABCC4. PMID 25210150, 26579438, 23506869. Closed in the default model.
- HCO3- [cytosol] + 3-Dehydrocholic acid; 3oxo-7alpha,12alpha-Dihydroxy-5beta-cholan-24-oic acid [extracellular] => HCO3- [extracellular] + 3-Dehydrocholic acid; 3oxo-7alpha,12alpha-Dihydroxy-5beta-cholan-24-oic acid [cytosol]. 3-Dehydrocholic acid  transport via bicarbonate countertransport, encoded by SLCO1B3 or SLCO1B1 or SLC51A or SLC51B. PMID 25210150, 26579438. Closed in the default model.
- 2 Na+ [extracellular] + 3-Dehydrocholic acid; 3oxo-7alpha,12alpha-Dihydroxy-5beta-cholan-24-oic acid [extracellular] => 2 Na+ [cytosol] + 3-Dehydrocholic acid; 3oxo-7alpha,12alpha-Dihydroxy-5beta-cholan-24-oic acid [cytosol]. 3-Dehydrocholic acid  transport via sodium cotransport, encoded by SLC10A1 or SLC10A2. PMID 25210150, 26579438. Closed in the default model.
- ATP [cytosol] + H2O [cytosol] + 3-dehydro-Deoxycholate [cytosol] => ADP [cytosol] + H+ [cytosol] + Pi [cytosol] + 3-dehydro-Deoxycholate [extracellular]. 3-dehydro-deoxycholic acid ABC bile acid transporter, encoded by ABCC2 or ABCB11 or ABCC3. PMID 25210150, 26579438. Closed in the default model.
- HCO3- [cytosol] + 3-dehydro-Deoxycholate [extracellular] => HCO3- [extracellular] + 3-dehydro-Deoxycholate [cytosol]. 3-dehydro-deoxycholic acid transport via bicarbonate countertransport, encoded by SLCO1B3 or SLCO1B1 or SLC51A or SLC51B. PMID 25210150, 26579438. Closed in the default model.
- 2 Na+ [extracellular] + 3-dehydro-Deoxycholate [extracellular] => 2 Na+ [cytosol] + 3-dehydro-Deoxycholate [cytosol]. 3-dehydro-deoxycholic acid transport via sodium cotransport, encoded by SLC10A1 or SLC10A2. PMID 25210150, 26579438. Closed in the default model.
- ATP [cytosol] + H2O [cytosol] + 3-dehydro-Lithocholate [cytosol] => ADP [cytosol] + H+ [cytosol] + Pi [cytosol] + 3-dehydro-Lithocholate [extracellular]. 3-dehydro-lithocholic acid ABC bile acid transporter, encoded by ABCC2 or ABCB11 or ABCC3. PMID 25210150, 26579438. Closed in the default model.
- HCO3- [cytosol] + 3-dehydro-Lithocholate [extracellular] => HCO3- [extracellular] + 3-dehydro-Lithocholate [cytosol]. 3-dehydro-lithocholic acid transport via bicarbonate countertransport, encoded by SLCO1B3 or SLCO1B1 or SLC51A or SLC51B. PMID 25210150, 26579438. Closed in the default model.
- 2 Na+ [extracellular] + 3-dehydro-Lithocholate [extracellular] => 2 Na+ [cytosol] + 3-dehydro-Lithocholate [cytosol]. 3-dehydro-lithocholic acid transport via sodium cotransport, encoded by SLC10A1 or SLC10A2. PMID 25210150, 26579438. Closed in the default model.
- ATP [cytosol] + H2O [cytosol] + 7-Dehydrochenodeoxycholic acid; 7oxo-3alpha-hydroxy-5beta-cholan-24-oic acid [cytosol] => ADP [cytosol] + H+ [cytosol] + Pi [cytosol] + 7-Dehydrochenodeoxycholic acid; 7oxo-3alpha-hydroxy-5beta-cholan-24-oic acid [extracellular]. 7-Dehydrochenodeoxycholic acid ABC bile acid transporter, encoded by ABCC2 or ABCB11 or ABCC3 or ABCC4. PMID 25210150, 26579438, 23506869. Closed in the default model.
- HCO3- [cytosol] + 7-Dehydrochenodeoxycholic acid; 7oxo-3alpha-hydroxy-5beta-cholan-24-oic acid [extracellular] => HCO3- [extracellular] + 7-Dehydrochenodeoxycholic acid; 7oxo-3alpha-hydroxy-5beta-cholan-24-oic acid [cytosol]. 7-Dehydrochenodeoxycholic acid transport via bicarbonate countertransport, encoded by SLCO1B3 or SLCO1B1 or SLC51A or SLC51B. PMID 25210150, 26579438. Closed in the default model.
- 2 Na+ [extracellular] + 7-Dehydrochenodeoxycholic acid; 7oxo-3alpha-hydroxy-5beta-cholan-24-oic acid [extracellular] => 2 Na+ [cytosol] + 7-Dehydrochenodeoxycholic acid; 7oxo-3alpha-hydroxy-5beta-cholan-24-oic acid [cytosol]. 7-Dehydrochenodeoxycholic acid transport via sodium cotransport, encoded by SLC10A1 or SLC10A2. PMID 25210150, 26579438. Closed in the default model.
- ATP [cytosol] + H2O [cytosol] + 7-Dehydrocholic acid; 7-Oxodeoxycholic acid; 7oxo-3alpha,12alpha-Dihydroxy-5beta-cholan-24-oic acid [cytosol] => ADP [cytosol] + H+ [cytosol] + Pi [cytosol] + 7-Dehydrocholic acid; 7-Oxodeoxycholic acid; 7oxo-3alpha,12alpha-Dihydroxy-5beta-cholan-24-oic acid [extracellular]. 7-Dehydrocholic acid ABC bile acid transporter, encoded by ABCC2 or ABCB11 or ABCC3 or ABCC4. PMID 25210150, 26579438, 23506869. Closed in the default model.
- HCO3- [cytosol] + 7-Dehydrocholic acid; 7-Oxodeoxycholic acid; 7oxo-3alpha,12alpha-Dihydroxy-5beta-cholan-24-oic acid [extracellular] => HCO3- [extracellular] + 7-Dehydrocholic acid; 7-Oxodeoxycholic acid; 7oxo-3alpha,12alpha-Dihydroxy-5beta-cholan-24-oic acid [cytosol]. 7-Dehydrocholic acid transport via bicarbonate countertransport, encoded by SLCO1B3 or SLCO1B1 or SLC51A or SLC51B. PMID 25210150, 26579438. Closed in the default model.
- 2 Na+ [extracellular] + 7-Dehydrocholic acid; 7-Oxodeoxycholic acid; 7oxo-3alpha,12alpha-Dihydroxy-5beta-cholan-24-oic acid [extracellular] => 2 Na+ [cytosol] + 7-Dehydrocholic acid; 7-Oxodeoxycholic acid; 7oxo-3alpha,12alpha-Dihydroxy-5beta-cholan-24-oic acid [cytosol]. 7-Dehydrocholic acid transport via sodium cotransport, encoded by SLC10A1 or SLC10A2. PMID 25210150, 26579438. Closed in the default model.
- ATP [cytosol] + H2O [cytosol] + Cholic acid 3-sulfate [cytosol] => ADP [cytosol] + H+ [cytosol] + Pi [cytosol] + Cholic acid 3-sulfate [extracellular]. Cholic acid 3-sulfate ABC bile acid transporter, encoded by ABCC2 or ABCC3 or ABCG2 or ABCC4. PMID 19131563, 25210150. Closed in the default model.
- HCO3- [cytosol] + Cholic acid 3-sulfate [extracellular] => HCO3- [extracellular] + Cholic acid 3-sulfate [cytosol]. Cholic acid 3-sulfate transport via bicarbonate countertransport, encoded by SLCO1B3 or SLCO1B1. PMID 19131563. Closed in the default model.
- ATP [cytosol] + H2O [cytosol] + Coprostanol [cytosol] => ADP [cytosol] + H+ [cytosol] + Pi [cytosol] + Coprostanol [extracellular]. Coprostanol ABC bile acid transporter, encoded by ABCC2 or ABCB11 or ABCC3 or ABCC4. PMID 25210150, 26579438, 23506869. Closed in the default model.
- HCO3- [cytosol] + Coprostanol [extracellular] => HCO3- [extracellular] + Coprostanol [cytosol]. Coprostanol transport via bicarbonate countertransport, encoded by SLCO1B3 or SLCO1B1 or SLC51A or SLC51B. PMID 25210150, 26579438. Closed in the default model.
- 2 Na+ [extracellular] + Coprostanol [extracellular] => 2 Na+ [cytosol] + Coprostanol [cytosol]. Coprostanol transport via sodium cotransport, encoded by SLC10A1 or SLC10A2. PMID 25210150, 26579438. Closed in the default model.
- ATP [cytosol] + H2O [cytosol] + Deoxycholic acid 3-sulfate [cytosol] => ADP [cytosol] + H+ [cytosol] + Pi [cytosol] + Deoxycholic acid 3-sulfate [extracellular]. Deoxycholic acid 3-sulfate ABC bile acid transporter, encoded by ABCC2 or ABCC3 or ABCG2 or ABCC4. PMID 19131563, 25210150. Closed in the default model.
- HCO3- [cytosol] + Deoxycholic acid 3-sulfate [extracellular] => HCO3- [extracellular] + Deoxycholic acid 3-sulfate [cytosol]. Deoxycholic acid 3-sulfate transport via bicarbonate countertransport, encoded by SLCO1B3 or SLCO1B1. PMID 19131563. Closed in the default model.
- ATP [cytosol] + H2O [cytosol] + Glycocholic acid 3-sulfate [cytosol] => ADP [cytosol] + H+ [cytosol] + Pi [cytosol] + Glycocholic acid 3-sulfate [extracellular]. Glycocholic acid 3-sulfate ABC bile acid transporter, encoded by ABCC2 or ABCC3 or ABCG2 or ABCC4. PMID 19131563, 25210150. Closed in the default model.
- HCO3- [cytosol] + Glycocholic acid 3-sulfate [extracellular] => HCO3- [extracellular] + Glycocholic acid 3-sulfate [cytosol]. Glycocholic acid 3-sulfate transport via bicarbonate countertransport, encoded by SLCO1B3 or SLCO1B1. PMID 19131563. Closed in the default model.
- ATP [cytosol] + H2O [cytosol] + Glycochenodeoxycholic acid 3-sulfate [cytosol] => ADP [cytosol] + H+ [cytosol] + Pi [cytosol] + Glycochenodeoxycholic acid 3-sulfate [extracellular]. Glycochenodeoxycholic acid 3-sulfate ABC bile acid transporter, encoded by ABCC2 or ABCC3 or ABCG2 or ABCC4. PMID 19131563, 25210150. Closed in the default model.
- HCO3- [cytosol] + Glycochenodeoxycholic acid 3-sulfate [extracellular] => HCO3- [extracellular] + Glycochenodeoxycholic acid 3-sulfate [cytosol]. Glycochenodeoxycholic acid 3-sulfate via bicarbonate countertransport, encoded by SLCO1B3 or SLCO1B1. PMID 19131563. Closed in the default model.
- ATP [cytosol] + H2O [cytosol] + Glycodeoxycholic acid 3-sulfate [cytosol] => ADP [cytosol] + H+ [cytosol] + Pi [cytosol] + Glycodeoxycholic acid 3-sulfate [extracellular]. Glycodeoxycholic acid 3-sulfate ABC bile acid transporter, encoded by ABCC2 or ABCC3 or ABCG2 or ABCC4. PMID 19131563, 25210150. Closed in the default model.
- HCO3- [cytosol] + Glycodeoxycholic acid 3-sulfate [extracellular] => HCO3- [extracellular] + Glycodeoxycholic acid 3-sulfate [cytosol]. Glycodeoxycholic acid 3-sulfate via bicarbonate countertransport, encoded by SLCO1B3 or SLCO1B1. PMID 19131563. Closed in the default model.
- ATP [cytosol] + H2O [cytosol] + Glycoursodeoxycholic acid 3-sulfate [cytosol] => ADP [cytosol] + H+ [cytosol] + Pi [cytosol] + Glycoursodeoxycholic acid 3-sulfate [extracellular]. Glycoursodeoxycholic acid 3-sulfate ABC bile acid transporter, encoded by ABCC2 or ABCC3 or ABCG2 or ABCC4. PMID 19131563, 25210150. Closed in the default model.
- HCO3- [cytosol] + Glycoursodeoxycholic acid 3-sulfate [extracellular] => HCO3- [extracellular] + Glycoursodeoxycholic acid 3-sulfate [cytosol]. Glycoursodeoxycholic acid 3-sulfate via bicarbonate countertransport, encoded by SLCO1B3 or SLCO1B1. PMID 19131563. Closed in the default model.
- ATP [cytosol] + H2O [cytosol] + Hyocholic acid; gamma-Muricholate [cytosol] => ADP [cytosol] + H+ [cytosol] + Pi [cytosol] + Hyocholic acid; gamma-Muricholate [extracellular]. hyocholic acid ABC bile acid transporter, encoded by ABCC2 or ABCB11 or ABCC3. PMID 25210150, 26579438. Closed in the default model.
- HCO3- [cytosol] + Hyocholic acid; gamma-Muricholate [extracellular] => HCO3- [extracellular] + Hyocholic acid; gamma-Muricholate [cytosol]. hyocholic acid transport via bicarbonate countertransport, encoded by SLCO1B3 or SLCO1B1 or SLC51A or SLC51B. PMID 25210150, 26579438. Closed in the default model.
- Hyocholic acid; gamma-Muricholate [cytosol] => Hyocholic acid; gamma-Muricholate [endoplasmic reticulum]. Bile salt transport (hyocholic acid), no gene assigned. PMID 15975683. Closed in the default model.
- 2 Na+ [extracellular] + Hyocholic acid; gamma-Muricholate [extracellular] => 2 Na+ [cytosol] + Hyocholic acid; gamma-Muricholate [cytosol]. hyocholic acid transport via sodium cotransport, encoded by SLC10A1 or SLC10A2. PMID 25210150, 26579438. Closed in the default model.
- ATP [cytosol] + H2O [cytosol] + Isochenodeoxycholic acid; 3beta,7alpha-Dihydroxy-5beta-cholanic acid [cytosol] => ADP [cytosol] + H+ [cytosol] + Pi [cytosol] + Isochenodeoxycholic acid; 3beta,7alpha-Dihydroxy-5beta-cholanic acid [extracellular]. Isochenodeoxycholic acid ABC bile acid transporter, encoded by ABCC2 or ABCB11 or ABCC3 or ABCC4. PMID 25210150, 26579438, 23506869. Closed in the default model.
- HCO3- [cytosol] + Isochenodeoxycholic acid; 3beta,7alpha-Dihydroxy-5beta-cholanic acid [extracellular] => HCO3- [extracellular] + Isochenodeoxycholic acid; 3beta,7alpha-Dihydroxy-5beta-cholanic acid [cytosol]. Isochenodeoxycholic acid transport via bicarbonate countertransport, encoded by SLCO1B3 or SLCO1B1 or SLC51A or SLC51B. PMID 25210150, 26579438. Closed in the default model.
- 2 Na+ [extracellular] + Isochenodeoxycholic acid; 3beta,7alpha-Dihydroxy-5beta-cholanic acid [extracellular] => 2 Na+ [cytosol] + Isochenodeoxycholic acid; 3beta,7alpha-Dihydroxy-5beta-cholanic acid [cytosol]. Isochenodeoxycholic acid transport via sodium cotransport, encoded by SLC10A1 or SLC10A2. PMID 25210150, 26579438. Closed in the default model.
- ATP [cytosol] + H2O [cytosol] + Isochenodeoxycholic acid; 3beta,7alpha,12alpha-Trihydroxy-5beta-cholanic acid [cytosol] => ADP [cytosol] + H+ [cytosol] + Pi [cytosol] + Isochenodeoxycholic acid; 3beta,7alpha,12alpha-Trihydroxy-5beta-cholanic acid [extracellular]. Isocholic acid ABC bile acid transporter, encoded by ABCC2 or ABCB11 or ABCC3 or ABCC4. PMID 25210150, 26579438, 23506869. Closed in the default model.
- HCO3- [cytosol] + Isochenodeoxycholic acid; 3beta,7alpha,12alpha-Trihydroxy-5beta-cholanic acid [extracellular] => HCO3- [extracellular] + Isochenodeoxycholic acid; 3beta,7alpha,12alpha-Trihydroxy-5beta-cholanic acid [cytosol]. Isocholic acid transport via bicarbonate countertransport, encoded by SLCO1B3 or SLCO1B1 or SLC51A or SLC51B. PMID 25210150, 26579438. Closed in the default model.
- 2 Na+ [extracellular] + Isochenodeoxycholic acid; 3beta,7alpha,12alpha-Trihydroxy-5beta-cholanic acid [extracellular] => 2 Na+ [cytosol] + Isochenodeoxycholic acid; 3beta,7alpha,12alpha-Trihydroxy-5beta-cholanic acid [cytosol]. Isocholic acid transport via sodium cotransport, encoded by SLC10A1 or SLC10A2. PMID 25210150, 26579438. Closed in the default model.
- ATP [cytosol] + H2O [cytosol] + Lithocholic acid 3-sulfate [cytosol] => ADP [cytosol] + H+ [cytosol] + Pi [cytosol] + Lithocholic acid 3-sulfate [extracellular]. Lithocholic acid 3-sulfate ABC bile acid transporter, encoded by ABCC2 or ABCC3 or ABCG2 or ABCC4. PMID 19131563, 25210150. Closed in the default model.
- HCO3- [cytosol] + Lithocholic acid 3-sulfate [extracellular] => HCO3- [extracellular] + Lithocholic acid 3-sulfate [cytosol]. Lithocholic acid 3-sulfate transport via bicarbonate countertransport, encoded by SLCO1B3 or SLCO1B1. PMID 19131563. Closed in the default model.
- ATP [cytosol] + H2O [cytosol] + Taurocholic acid 3-sulfate [cytosol] => ADP [cytosol] + H+ [cytosol] + Pi [cytosol] + Taurocholic acid 3-sulfate [extracellular]. Taurocholic acid 3-sulfate ABC bile acid transporter, encoded by ABCC2 or ABCC3 or ABCG2 or ABCC4. PMID 19131563, 25210150. Closed in the default model.
- HCO3- [cytosol] + Taurocholic acid 3-sulfate [extracellular] => HCO3- [extracellular] + Taurocholic acid 3-sulfate [cytosol]. Taurocholic acid 3-sulfate transport via bicarbonate countertransport, encoded by SLCO1B3 or SLCO1B1. PMID 19131563. Closed in the default model.
- ATP [cytosol] + H2O [cytosol] + Taurochenodeoxycholic acid 3-sulfate [cytosol] => ADP [cytosol] + H+ [cytosol] + Pi [cytosol] + Taurochenodeoxycholic acid 3-sulfate [extracellular]. Taurochenodeoxycholic acid 3-sulfate ABC bile acid transporter, encoded by ABCC2 or ABCC3 or ABCG2 or ABCC4. PMID 19131563, 25210150. Closed in the default model.
- HCO3- [cytosol] + Taurochenodeoxycholic acid 3-sulfate [extracellular] => HCO3- [extracellular] + Taurochenodeoxycholic acid 3-sulfate [cytosol]. Taurochenodeoxycholic acid 3-sulfate transport via bicarbonate countertransport, encoded by SLCO1B3 or SLCO1B1. PMID 19131563. Closed in the default model.
- ATP [cytosol] + H2O [cytosol] + Taurodeoxycholic acid 3-sulfate [cytosol] => ADP [cytosol] + H+ [cytosol] + Pi [cytosol] + Taurodeoxycholic acid 3-sulfate [extracellular]. Taurodeoxycholic acid 3-sulfate ABC bile acid transporter, encoded by ABCC2 or ABCC3 or ABCG2 or ABCC4. PMID 19131563, 25210150. Closed in the default model.
- HCO3- [cytosol] + Taurodeoxycholic acid 3-sulfate [extracellular] => HCO3- [extracellular] + Taurodeoxycholic acid 3-sulfate [cytosol]. Taurodeoxycholic acid 3-sulfate transport via bicarbonate countertransport, encoded by SLCO1B3 or SLCO1B1. PMID 19131563. Closed in the default model.
- ATP [cytosol] + H2O [cytosol] + Taurohyocholic acid; N-(3alpha,6alpha,7alpha-Trihydroxy-5beta-cholan-24-oyl)taurine [cytosol] => ADP [cytosol] + H+ [cytosol] + Pi [cytosol] + Taurohyocholic acid; N-(3alpha,6alpha,7alpha-Trihydroxy-5beta-cholan-24-oyl)taurine [extracellular]. taurohyocholic acid ABC bile acid transporter, encoded by ABCC2 or ABCB11 or ABCC3. PMID 25210150, 26579438. Closed in the default model.
- HCO3- [cytosol] + Taurohyocholic acid; N-(3alpha,6alpha,7alpha-Trihydroxy-5beta-cholan-24-oyl)taurine [extracellular] => HCO3- [extracellular] + Taurohyocholic acid; N-(3alpha,6alpha,7alpha-Trihydroxy-5beta-cholan-24-oyl)taurine [cytosol]. taurohyocholic acid transport via bicarbonate countertransport, encoded by SLCO1B3 or SLCO1B1 or SLC51A or SLC51B. PMID 25210150, 26579438. Closed in the default model.
- 2 Na+ [extracellular] + Taurohyocholic acid; N-(3alpha,6alpha,7alpha-Trihydroxy-5beta-cholan-24-oyl)taurine [extracellular] => 2 Na+ [cytosol] + Taurohyocholic acid; N-(3alpha,6alpha,7alpha-Trihydroxy-5beta-cholan-24-oyl)taurine [cytosol]. taurohyocholic acid transport via sodium cotransport, encoded by SLC10A1 or SLC10A2. PMID 25210150, 26579438. Closed in the default model.
- ATP [cytosol] + H2O [cytosol] + Tauroursodeoxycholic acid 3-sulfate [cytosol] => ADP [cytosol] + H+ [cytosol] + Pi [cytosol] + Tauroursodeoxycholic acid 3-sulfate [extracellular]. Tauroursodeoxycholic acid 3-sulfate ABC bile acid transporter, encoded by ABCC2 or ABCC3 or ABCG2 or ABCC4. PMID 19131563, 25210150. Closed in the default model.
- HCO3- [cytosol] + Tauroursodeoxycholic acid 3-sulfate [extracellular] => HCO3- [extracellular] + Tauroursodeoxycholic acid 3-sulfate [cytosol]. Tauroursodeoxycholic acid 3-sulfate transport via bicarbonate countertransport, encoded by SLCO1B3 or SLCO1B1. PMID 19131563. Closed in the default model.
- ATP [cytosol] + H2O [cytosol] + Ursocholic acid; 3alpha,7beta,12alpha-Trihydroxy-5beta-cholan-24-oic acid; 3alpha,7beta,12alpha-Trihydroxy-5beta-cholanic acid; 7beta-Hydroxyisocholic acid; 7-Epicholic acid [cytosol] => ADP [cytosol] + H+ [cytosol] + Pi [cytosol] + Ursocholic acid; 3alpha,7beta,12alpha-Trihydroxy-5beta-cholan-24-oic acid; 3alpha,7beta,12alpha-Trihydroxy-5beta-cholanic acid; 7beta-Hydroxyisocholic acid; 7-Epicholic acid [extracellular]. Ursocholic acid ABC bile acid transporter, encoded by ABCC2 or ABCB11 or ABCC3 or ABCC4. PMID 25210150, 26579438, 23506869. Closed in the default model.
- HCO3- [cytosol] + Ursocholic acid; 3alpha,7beta,12alpha-Trihydroxy-5beta-cholan-24-oic acid; 3alpha,7beta,12alpha-Trihydroxy-5beta-cholanic acid; 7beta-Hydroxyisocholic acid; 7-Epicholic acid [extracellular] => HCO3- [extracellular] + Ursocholic acid; 3alpha,7beta,12alpha-Trihydroxy-5beta-cholan-24-oic acid; 3alpha,7beta,12alpha-Trihydroxy-5beta-cholanic acid; 7beta-Hydroxyisocholic acid; 7-Epicholic acid [cytosol]. Ursocholic acid transport via bicarbonate countertransport, encoded by SLCO1B3 or SLCO1B1 or SLC51A or SLC51B. PMID 25210150, 26579438. Closed in the default model.
- 2 Na+ [extracellular] + Ursocholic acid; 3alpha,7beta,12alpha-Trihydroxy-5beta-cholan-24-oic acid; 3alpha,7beta,12alpha-Trihydroxy-5beta-cholanic acid; 7beta-Hydroxyisocholic acid; 7-Epicholic acid [extracellular] => 2 Na+ [cytosol] + Ursocholic acid; 3alpha,7beta,12alpha-Trihydroxy-5beta-cholan-24-oic acid; 3alpha,7beta,12alpha-Trihydroxy-5beta-cholanic acid; 7beta-Hydroxyisocholic acid; 7-Epicholic acid [cytosol]. Ursocholic acid transport via sodium cotransport, encoded by SLC10A1 or SLC10A2. PMID 25210150, 26579438. Closed in the default model.
- ATP [cytosol] + H2O [cytosol] + omega-muricholic acid [cytosol] => ADP [cytosol] + H+ [cytosol] + Pi [cytosol] + omega-muricholic acid [extracellular]. MAR10082, encoded by ABCB11 or ABCC3. PMID 17404808, 19498215. Closed in the default model.
- 2 Na+ [extracellular] + omega-muricholic acid [extracellular] => 2 Na+ [cytosol] + omega-muricholic acid [cytosol]. MAR10118, encoded by SLC10A1. PMID 17404808, 19498215. Closed in the default model.